Chlorocyclohexane and chlorobenzene degradation in Methylomicrobium alcaliphilum (strain DSM 19304 / NCIMB 14124 / VKM B-2133 / 20Z)
Subsystem of Path2Models BMID000000140430, a genome-scale metabolic model of Methylomicrobium alcaliphilum (strain DSM 19304 / NCIMB 14124 / VKM B-2133 / 20Z). It holds 3 reactions and 2 genes.
The model assigns no subsystems; reactions are grouped by the KEGG pathway of their KEGG reaction, so a group may be only a fragment of its pathway. Arrows are two-way because the pipeline did not curate directions.

1. benzene,NADH:oxygene 1,2-oxidoreductase, EC 1.14.12.3
   H(+) + NADH(2-) + benzene + dioxygen ⇌ cis-1,2-dihydrobenzene-1,2-diol + NAD(+)  (intracellular)
   Genes: MEALZ_2007

2. 4-carboxymethylenebut-2-en-4-olide lactonohydrolase, EC 3.1.1.45
   H2O + trans-dienelactone ⇌ H(+) + maleylacetate  (intracellular)
   Genes: MetaCyc_GJFB_1675_MONOMER

3. 4-Carboxymethylenebut-2-en-4-olide lactonohydrolase, EC 3.1.1.45
   H2O + 4-carboxylatomethylenebut-2-en-4-olide ⇌ H(+) + maleylacetate  (intracellular)
   Genes: MetaCyc_GJFB_1675_MONOMER